Path2Models BMID000000142369: Selenocompound metabolism
Organism: Mycobacterium bovis BCG str. Korea 1168P
8 reactions and 9 genes.
The model assigns no subsystems; reactions are grouped by the KEGG pathway of their KEGG reaction, so a group may be only a fragment of its pathway. Arrows are two-way because the pipeline did not curate directions.

- 2 H(+) + 3 H2O + 3 NADP(+) + hydrogen selenide <=> 5 H(+) + selenous acid + 3 NADPH in the intracellular. Hydrogen selenide:NADP+ oxidoreductase (EC 1.8.1.2, 1.8.1.9), encoded by K60_040600.
- H(+) + L-alanine zwitterion + an oxidized electron acceptor + hydrogen selenide <=> AH2 + L-selenocysteine zwitterion in the intracellular. L-selenocysteine selenide-lyase (L-alanine-forming) (EC 4.4.1.16), encoded by K60_015700.
- 2 H(+) + selenic acid + ATP <=> 2 H(+) + diphosphate(3-) + adenosine 5'-phosphoselenate in the intracellular. ATP:selenate adenylyltransferase (EC 2.7.7.4), encoded by K60_013780 or K60_013790.
- diphosphate(3-) + AMP + Sem-tRNA(Met) <=> L-selenomethionine + ATP + tRNA(Met) in the intracellular. Selenomethionine:tRNAMet ligase (AMP-forming) (EC 6.1.1.10), encoded by K60_010790.
- 5 H(+) + L-selenomethionine + tetrahydropteroyltri-L-glutamate(4-) <=> 5 H(+) + selenohomocysteine + 5-methyltetrahydropteroyltri-L-glutamate(4-) in the intracellular. 5-methyltetrahydropteroyltri-L-glutamate:L-selenohomocysteine Se-methyltransferase (EC 2.1.1.13, 2.1.1.14), encoded by K60_012190 or K60_022040.
- 2 H(+) + NH4(+) + pyruvate + selenohomocysteine <=> 2 H(+) + L-selenocystathionine + H2O in the intracellular. Selenocystathionine L-homocysteine-lyase (deaminating) (EC 4.4.1.8), encoded by K60_000840 or K60_023770.
- H2O + Se-methyl-L-selenocysteine zwitterion <=> NH4(+) + pyruvate + methylselenol in the intracellular. Se-methyl-L-selenocysteine methaneselenol-lyase (deaminating; pyruvate-forming) (EC 4.4.1.16), encoded by K60_015700.
- 2 H2O + 2 NADP(+) + methylselenol <=> 2 H(+) + Methylselenic acid + 2 NADPH in the intracellular. methaneselenol:NADP+ oxidoreductase (EC 1.8.1.9), encoded by K60_040600.

Genes: K60_040600, K60_010790, K60_015700, K60_013780, K60_013790, K60_000840, K60_023770, K60_012190, K60_022040